A KEGG organism pathway
Organism: Variovorax sp. EBFNA2 (Prokaryotes > Bacteria > Betaproteobacteria > Variovorax)
The steps and any description are KEGG's general ones. This genome's genes are matched to them by orthology.
Only part of this genome's gene assignments is listed here.

## Reactions
- 5-Hydroxy-5-(4-hydroxyphenyl)-3-oxopentanoate => 4-Hydroxy-4-(4-hydroxyphenyl)-butan-2-one. 5-Hydroxy-5-(4-hydroxyphenyl)-3-oxopentanoate <=> 4-Hydroxy-4-(4-hydroxyphenyl)-butan-2-one + CO2 (R13078). Catalysed by naringenin degradation protein FdeI: RZE79_32330.
- 4-Hydroxy-4-(4-hydroxyphenyl)-butan-2-one => 4-Hydroxycinnamoylmethane. 4-Hydroxy-4-(4-hydroxyphenyl)-butan-2-one <=> 4-Hydroxycinnamoylmethane + H2O (R13079). Catalysed by naringenin degradation protein FdeI: RZE79_32330.

The pathway described above: Degradation of flavonoids - Variovorax sp. EBFNA2
KEGG pathway vae00946
Class: Metabolism > Biosynthesis of other secondary metabolites
